AGORA2 Enterococcus faecium E0045: Glycolysis/gluconeogenesis
Organism: Enterococcus faecium E0045
29 reactions and 40 genes.

- H2O + Salicin 6-phosphate => 2-(Hydroxymethyl)phenol + D-Glucose 6-phosphate in the cytosol. 6-phospho-beta-glucosidase (EC 3.2.1.86), encoded by OG9_RS06515 or OG9_RS07640 or OG9_RS12405 or OG9_RS17390 or OG9_RS07645. MetaNetX MNXR68225.
- D-Glucose 6-phosphate <=> beta-D-glucose 6-phosphate in the cytosol. alpha-D-Glucose 6-phosphate ketol-isomerase (EC 5.3.1.9), encoded by OG9_RS08325. MetaNetX MNXR69084.
- beta-D-glucose 6-phosphate <=> D-Fructose 6-phosphate in the cytosol. beta-D-Glucose 6-phosphate ketol-isomerase (EC 5.3.1.9), encoded by OG9_RS08325. MetaNetX MNXR82946.
- ATP + D-Fructose 6-phosphate => ADP + D-Fructose 1,6-bisphosphate + H+ in the cytosol. Phosphofructokinase (EC 2.7.1.11), encoded by 1138880.3.1945_22.peg. MetaNetX MNXR102507.
- D-Fructose 1,6-bisphosphate <=> Dihydroxyacetone phosphate + Glyceraldehyde 3-phosphate in the cytosol. Fructose-Bisphosphate Aldolase (EC 4.1.2.13), encoded by 1138880.3.1831_5.peg or 1138880.3.2425_5.peg. Rhea 14732; KEGG R01068; MetaNetX MNXR99459.
- Dihydroxyacetone phosphate <=> Glyceraldehyde 3-phosphate in the cytosol. Triose-Phosphate Isomerase (EC 5.3.1.1), encoded by 1138880.3.283_45.peg. KEGG R01015; MetaNetX MNXR104918.
- Glyceraldehyde 3-phosphate + NAD+ + phosphate <=> 3-Phospho-D-glyceroyl phosphate + H+ + NADH in the cytosol. Glyceraldehyde-3-Phosphate Dehydrogenase (EC 1.2.1.12, 1.2.1.59), encoded by 1138880.3.281_11.peg or 1138880.3.948_11.peg. Rhea 10303; KEGG R01061; MetaNetX MNXR100040.
- 3-Phospho-D-glycerate + ATP <=> 3-Phospho-D-glyceroyl phosphate + ADP in the cytosol. Phosphoglycerate Kinase (EC 2.7.2.3), encoded by 1138880.3.282_30.peg. Rhea 14804; KEGG R01512; MetaNetX MNXR102538.
- D-Fructose 1,6-bisphosphate + H2O => D-Fructose 6-phosphate + phosphate in the cytosol. Fructose-Bisphosphatase (EC 3.1.3.11), encoded by 1138880.3.252_9.peg. MetaNetX MNXR99465.
- D-Glucose 6-phosphate <=> D-Fructose 6-phosphate in the cytosol. Glucose-6-Phosphate Isomerase (EC 5.3.1.9), encoded by 1138880.3.492_27.peg. MetaNetX MNXR102535.
- beta D-Glucose 1-phosphate <=> beta-D-glucose 6-phosphate in the cytosol. phosphoglucomutase (EC 5.4.2.2), encoded by OG9_RS17985 or OG9_RS15170 or OG9_RS16505 or OG9_RS06595 or OG9_RS13605. MetaNetX MNXR6562.
- D-Glucose 1-phosphate <=> D-Glucose 6-phosphate in the cytosol. Phosphoglucomutase (EC 5.4.2.2, 5.4.2.5, 5.4.2.8), encoded by OG9_RS07655. KEGG R08639; MetaNetX MNXR102548.
- H2O + Salicin 6-phosphate => 2-(Hydroxymethyl)phenol + beta-D-glucose 6-phosphate in the cytosol. Salicin 6 phosphate glucohydrolase (EC 3.2.1.86), encoded by OG9_RS12405 or OG9_RS06515 or OG9_RS07640 or OG9_RS07645 or OG9_RS17390. MetaNetX MNXR54928.
- Arbutin 6-phosphate + H2O => D-Glucose 6-phosphate + Hydroquinone in the cytosol. Arbutin 6-phosphate glucohydrolase (EC 3.2.1.86), encoded by OG9_RS12405 or OG9_RS06515 or OG9_RS07640 or OG9_RS07645 or OG9_RS17390. MetaNetX MNXR80352.
- Arbutin 6-phosphate + H2O => beta-D-glucose 6-phosphate + Hydroquinone in the cytosol. Arbutin 6-phosphate glucohydrolase (EC 3.2.1.86), encoded by OG9_RS06515 or OG9_RS07640 or OG9_RS12405 or OG9_RS17390 or OG9_RS07645. MetaNetX MNXR79708.
- Acetate + ATP + CoA => Acetyl-CoA + AMP + Diphosphate in the cytosol. Acetyl Coenzyme A Synthetase (EC 6.2.1.1), no gene assigned. Rhea 23179; KEGG R00235; MetaNetX MNXR95413.
- S-Acetyldihydrolipoamide + CoA <=> Acetyl-CoA + dihydrolipoamide in the cytosol. pyruvate dehydrogenase (dihydrolipoamide) reversible (EC 2.3.1.12), encoded by OG9_RS10890. MetaNetX MNXR55828.
- dihydrolipoamide + NAD+ => H+ + lipoamide + NADH in the cytosol. pyruvate dehydrogenase (dihydrolipoamide dehydrogenase) (EC 1.8.1.4), encoded by OG9_RS10885 or OG9_RS06120. MetaNetX MNXR55548.
- Ethanol + NAD+ <=> Acetaldehyde + H+ + NADH in the cytosol. alcohol dehydrogenase (ethanol) (EC 1.1.1.1, 1.1.1.71), encoded by OG9_RS14450 or OG9_RS12430. Rhea 25293; KEGG R00754; MetaNetX MNXR95725.
- 6-Phospho-beta-D-glucosyl-(1,4)-D-glucose + H2O => D-Glucose 6-phosphate + D-glucose in the cytosol. 6-phospho-beta-glucosidase (EC 3.2.1.86), encoded by OG9_RS17390 or OG9_RS07645 or OG9_RS07640 or OG9_RS06515 or OG9_RS12405. MetaNetX MNXR93692.
- beta D-glucose <=> D-glucose in the cytosol. aldose 1-epimerase (glucose), reversible (EC 5.1.3.3), encoded by OG9_RS15165 or OG9_RS15330 or OG9_RS06015. MetaNetX MNXR93728.
- ATP + D-glucose => ADP + D-Glucose 6-phosphate + H+ in the cytosol. Hexokinase (D-Glucose:ATP) (EC 2.7.1.1, 2.7.1.2), encoded by OG9_RS08720. Rhea 17828; KEGG R00299; MetaNetX MNXR100612.
- D-Glycerate 2-phosphate <=> H2O + Phosphoenolpyruvate in the cytosol. Enolase (EC 4.2.1.11), encoded by 1138880.3.284_3.peg. Rhea 10167; KEGG R00658; MetaNetX MNXR97932.
- ADP + H+ + Phosphoenolpyruvate => ATP + Pyruvate in the cytosol. Pyruvate Kinase (EC 2.7.1.40), encoded by 1138880.3.1944_36.peg. Rhea 18160; KEGG R00200; MetaNetX MNXR103371.
- L-lactate + NAD+ <=> H+ + NADH + Pyruvate in the cytosol. L-Lactate Dehydrogenase (EC 1.1.1.27), encoded by OG9_RS10155 or OG9_RS16900. Rhea 23447; KEGG R00703; MetaNetX MNXR101040.
- ATP + D-Fructose 1-phosphate => ADP + D-Fructose 1,6-bisphosphate + H+ in the cytosol. fructose-1-phosphate kinase (EC 2.7.1.56), encoded by (OG9_RS07840 or OG9_RS09140) and OG9_RS07840. MetaNetX MNXR2301.
- ATP + beta D-glucose => ADP + beta-D-glucose 6-phosphate + H+ in the cytosol. ATPD-glucose 6-phosphotransferase (EC 2.7.1.1), encoded by OG9_RS08720. MetaNetX MNXR5673.
- ATP + D-Tagatose 6-phosphate => ADP + H+ + D-Tagatose 1,6-biphosphate in the cytosol. Phosphofructokinase (EC 2.7.1.11), encoded by (OG9_RS07840 and (OG9_RS07840 or OG9_RS09140)) or OG9_RS15500. MetaNetX MNXR4173.
- D-Glycerate 2-phosphate <=> 3-Phospho-D-glycerate in the cytosol. Phosphoglycerate Mutase (EC 5.4.2.1, 5.4.2.11, 5.4.2.12), encoded by 1138880.3.155_33.peg or 1138880.3.1571_33.peg or 1138880.3.697_33.peg. Rhea 15904; KEGG R01518; MetaNetX MNXR102547.